A KEGG organism pathway
Organism: Cyanobacterium endosymbiont of Epithemia turgida (Prokaryotes > Bacteria > Cyanobacteriota > unclassified Cyanobacteria)
The steps and any description are KEGG's general ones. This genome's genes are matched to them by orthology.

## Reactions
* 2-Methyl-6-phytylquinol => 2,3-Dimethyl-5-phytylquinol. 2-Methyl-6-phytylquinol + S-Adenosyl-L-methionine <=> 2,3-Dimethyl-5-phytylquinol + S-Adenosyl-L-homocysteine (R07501, EC 2.1.1.295). Catalysed by MPBQ/MSBQ methyltransferase: ETSB_0305.
* 6-Geranylgeranyl-2-methylbenzene-1,4-diol => 6-Geranylgeranyl-2,3-dimethylbenzene-1,4-diol. S-Adenosyl-L-methionine + 6-Geranylgeranyl-2-methylbenzene-1,4-diol <=> S-Adenosyl-L-homocysteine + 6-Geranylgeranyl-2,3-dimethylbenzene-1,4-diol (R10710, EC 2.1.1.295). Catalysed by MPBQ/MSBQ methyltransferase: ETSB_0305.
* 2-Phytyl-1,4-naphthoquinone => Demethylphylloquinol. 2-Phytyl-1,4-naphthoquinone + NADPH + H+ <=> Demethylphylloquinol + NADP+ (R11061, EC 1.6.5.12). Catalysed by demethylphylloquinone reductase: ndbB (ETSB_0596).
* 4-Hydroxybenzoate + all-trans-Polyprenyl diphosphate => 4-Hydroxy-3-polyprenylbenzoate. all-trans-Polyprenyl diphosphate + 4-Hydroxybenzoate <=> 4-Hydroxy-3-polyprenylbenzoate + Diphosphate (R05000, EC 2.5.1.39). Catalysed by 4-hydroxybenzoate polyprenyltransferase: ubiA (ETSB_0070).
* Chorismate <=> 4-Hydroxybenzoate. 4-Hydroxybenzoate + Pyruvate <=> Chorismate (R01302, EC 4.1.3.40). Catalysed by chorismate lyase: ETSB_1843.
* 4-Hydroxy-3-polyprenylbenzoate => 2-Polyprenylphenol. 2-Polyprenylphenol + CO2 <=> 4-Hydroxy-3-polyprenylbenzoate (R04985, EC 4.1.1.98). Catalysed by 4-hydroxy-3-polyprenylbenzoate decarboxylase: ETSB_0406; flavin prenyltransferase: ETSB_0387.
* 2-Polyprenyl-6-methoxyphenol => 2-Methoxy-6-all-trans-polyprenyl-1,4-benzoquinol. 2-Polyprenyl-6-methoxyphenol + Oxygen <=> 2-Methoxy-6-all-trans-polyprenyl-1,4-benzoquinol + H2O (R12658, EC 1.14.13.-). Catalysed by 2-octaprenyl-6-methoxyphenol hydroxylase: ETSB_0112.
* 2-Methyl-6-solanyl-1,4-benzoquinol => Plastoquinol-9. S-Adenosyl-L-methionine + 2-Methyl-6-solanyl-1,4-benzoquinol <=> S-Adenosyl-L-homocysteine + Plastoquinol-9 (R10709, EC 2.1.1.295). Catalysed by MPBQ/MSBQ methyltransferase: ETSB_0305.
* 2-Polyprenyl-6-methoxyphenol + Oxygen <=> 2-Polyprenyl-6-methoxy-1,4-benzoquinone + H2O (R08773, EC 1.14.13.-). Catalysed by 2-octaprenyl-6-methoxyphenol hydroxylase: ETSB_0112.

The pathway described above: Ubiquinone and other terpenoid-quinone biosynthesis - Cyanobacterium endosymbiont of Epithemia turgida
KEGG pathway ceo00130
Class: Metabolism > Metabolism of cofactors and vitamins
